A KEGG organism pathway
Organism: Dokdonia sp. MED134 (Prokaryotes > Bacteria > Bacteroidota > Dokdonia)
Derived from the reference map by orthology, which does not show that the pathway is active here.

Genes
* MED134_03824: glycosyl hydrolase family 20 [K12373; EC 3.2.1.52]
* MED134_00560: asparaginase [K01444; EC 3.5.1.26]

The pathway described above: Other glycan degradation - Dokdonia sp. MED134
KEGG pathway dok00511
Class: Metabolism > Glycan biosynthesis and metabolism
